gel_reference_model (margu2/iGEL604-GEM): Reactions with no subsystem
Organism: an organism or community that the file does not name
120 reactions and 100 genes.

1. pyruvate:pyruvate acetaldehydetransferase (decarboxylating); (R00006), EC 2.2.1.6
   CO2 + 2-Acetolactate ⇌ 2 Pyruvate  (system)
   Genes: IB49_05185 or IB49_12360 or IB49_05180
   Note: Included by getKEGGModelForOrganism (without HMMs)

2. pyruvate:NAD+ 2-oxidoreductase (CoA-acetylating); (R00209), EC 1.2.4.1, 1.8.1.4, 2.3.1.12
   NAD+ + CoA + Pyruvate ⇌ NADH + CO2 + Acetyl-CoA + H+  (system)
   Genes: IB49_08605 or IB49_08600 or IB49_15570 or IB49_03685 or IB49_15580 or IB49_08610 or IB49_15575
   Note: Included by getKEGGModelForOrganism (without HMMs)

3. carboxybiotin-carboxyl-carrier-protein:acetyl-CoA carboxytransferase (R04386), EC 2.1.3.15
   Acetyl-CoA + Carboxybiotin-carboxyl-carrier protein ⇌ Malonyl-CoA + Holo-[carboxylase]  (system)
   Genes: IB49_05590 or IB49_05595
   Note: Included by getKEGGModelForOrganism (without HMMs)

4. biotin-carboxyl-carrier-protein:carbon-dioxide ligase (ADP-forming) (R04385), EC 6.3.4.14
   ATP + HCO3- + Holo-[carboxylase] ⇌ ADP + Orthophosphate + Carboxybiotin-carboxyl-carrier protein  (system)
   Genes: IB49_03790 or IB49_18360
   Note: Included by getKEGGModelForOrganism (without HMMs)

5. pyruvate:[dihydrolipoyllysine-residue acetyltransferase]-lipoyllysine 2-oxidoreductase (decarboxylating, acceptor-acetylating) (R01699), EC 1.2.4.1
   Pyruvate + Enzyme N6-(lipoyl)lysine ⇌ CO2 + [Dihydrolipoyllysine-residue acetyltransferase] S-acetyldihydrolipoyllysine  (system)
   Genes: IB49_08605 or IB49_08600 or IB49_15570
   Note: Included by getKEGGModelForOrganism (without HMMs)

6. 2-Acetolactate pyruvate-lyase (carboxylating) (R03050), EC 2.2.1.6
   Thiamin diphosphate + 2-Acetolactate ⇌ Pyruvate + 2-(alpha-Hydroxyethyl)thiamine diphosphate  (system)
   Genes: IB49_05185 or IB49_12360 or IB49_05180
   Note: Included by getKEGGModelForOrganism (without HMMs)

7. (S)-2-Acetolactate pyruvate-lyase (carboxylating) (R04672), EC 2.2.1.6
   Thiamin diphosphate + (S)-2-Acetolactate ⇌ Pyruvate + 2-(alpha-Hydroxyethyl)thiamine diphosphate  (system)
   Genes: IB49_05185 or IB49_12360 or IB49_05180
   Note: Included by getKEGGModelForOrganism (without HMMs)

8. L-cysteine-S-conjugate thiol-lyase (deaminating; 2-aminoprop-2-enoate-forming) (R12188), EC 4.4.1.13
   H2O + L-Cysteine-S-conjugate ⇌ Ammonia + Pyruvate + Thiol  (system)
   Genes: IB49_14660 or IB49_06650
   Note: Included by getKEGGModelForOrganism (without HMMs)

9. 2-aminoacrylate aminohydrolase (R08698)
   H2O + Dehydroalanine ⇌ Ammonia + Pyruvate  (system)
   Note: Included by getKEGGModelForOrganism (without HMMs). Spontaneous reaction

10. 2-iminopropanoate aminohydrolase (R11099), EC 3.5.99.10, 4.3.1.17
   H2O + 2-Iminopropanoate ⇌ Ammonia + Pyruvate  (system)
   Genes: IB49_10405
   Note: Included by getKEGGModelForOrganism (without HMMs). Spontaneous reaction

11. (S)-2-Aceto-2-hydroxybutanoate pyruvate-lyase (carboxylating) (R04673), EC 2.2.1.6
   2-Oxobutanoate + 2-(alpha-Hydroxyethyl)thiamine diphosphate ⇌ Thiamin diphosphate + (S)-2-Aceto-2-hydroxybutanoate  (system)
   Genes: IB49_05185 or IB49_12360 or IB49_05180
   Note: Included by getKEGGModelForOrganism (without HMMs)

12. adenosine-3',5'-bisphosphate 3'-phosphohydrolase (R00188), EC 3.1.3.7, 3.1.3.97
   H2O + Adenosine 3',5'-bisphosphate ⇌ Orthophosphate + AMP  (system)
   Genes: IB49_05620
   Note: Included by getKEGGModelForOrganism (without HMMs)

13. (S)-Malate:oxygen oxidoreductase (R00360), EC 1.1.5.4
   Oxygen + (S)-Malate ⇌ Hydrogen peroxide + Oxaloacetate  (system)
   Genes: IB49_17385
   Note: Included by getKEGGModelForOrganism (without HMMs)

14. S-adenosyl-L-methionine:tRNA guanine N1-methyltransferase; (R00597), EC 2.1.1.228
   S-Adenosyl-L-methionine + tRNA guanine ⇌ S-Adenosyl-L-homocysteine + tRNA containing N1-methylguanine  (system)
   Genes: IB49_16235
   Note: Included by getKEGGModelForOrganism (without HMMs)

15. tRNA (N6-dimethylallyladenosine):sulfur-donor,S-adenosyl-L-methionine C2-methylthiotransferase (R10645), EC 2.8.4.3
   2 S-Adenosyl-L-methionine + tRNA containing 6-isopentenyladenosine + Sulfur donor ⇌ S-Adenosyl-L-homocysteine + L-Methionine + 5'-Deoxyadenosine + 2-Methylthio-N6-dimethylallyladenine in tRNA  (system)
   Genes: IB49_16760
   Note: Included by getKEGGModelForOrganism (without HMMs)

16. R10647, EC 2.8.4.3
   S-Adenosyl-L-methionine + 2-Thio-N6-dimethylallyladenine in tRNA ⇌ S-Adenosyl-L-homocysteine + 2-Methylthio-N6-dimethylallyladenine in tRNA  (system)
   Genes: IB49_16760
   Note: Included by getKEGGModelForOrganism (without HMMs)

17. tRNA (N6-L-threonylcarbamoyladenosine37):sulfur-donor,S-adenosyl-L-methionine C2-methylthiotransferase (R10649), EC 2.8.4.5
   2 S-Adenosyl-L-methionine + Sulfur donor + N6-L-Threonylcarbamoyladenine in tRNA ⇌ S-Adenosyl-L-homocysteine + L-Methionine + 5'-Deoxyadenosine + 2-Methylthio-N6-L-threonylcarbamoyladenine in tRNA  (system)
   Genes: IB49_04305
   Note: Included by getKEGGModelForOrganism (without HMMs)

18. S-adenosyl-L-methionine:[protein]-L-glutamine (N5-glutamine)-methyltransferase (R10806), EC 2.1.1.297, 2.1.1.298
   S-Adenosyl-L-methionine + Protein glutamine ⇌ S-Adenosyl-L-homocysteine + Protein N5-methyl-L-glutamine  (system)
   Genes: IB49_09435
   Note: Included by getKEGGModelForOrganism (without HMMs)

19. R10646, EC 2.8.4.3
   S-Adenosyl-L-methionine + tRNA containing 6-isopentenyladenosine + Sulfur donor ⇌ L-Methionine + 5'-Deoxyadenosine + 2-Thio-N6-dimethylallyladenine in tRNA  (system)
   Genes: IB49_16760
   Note: Included by getKEGGModelForOrganism (without HMMs)

20. [lipoyl-carrier protein E2]-N6-(octanoyl)-L-lysine:[Fe-S] cluster scaffold protein carrying a [4Fe-4S]2+ cluster sulfurtransferase (R12423), EC 2.8.1.8
   2 S-Adenosyl-L-methionine + 8 H+ + 2 Reduced [2Fe-2S] ferredoxin + [Fe-S] cluster scaffold protein carrying a [4Fe-4S]2+ cluster + [Lipoyl-carrier protein E2]-N6-octanoyl-L-lysine ⇌ 2 L-Methionine + 2 Hydrogen sulfide + 2 5'-Deoxyadenosine + 4 Fe2+ + Enzyme N6-(dihydrolipoyl)lysine + 2 Oxidized [2Fe-2S] ferredoxin + [Fe-S] cluster scaffold protein  (system)
   Genes: IB49_06975
   Note: Included by getKEGGModelForOrganism (without HMMs)

21. [glycine cleavage system H]-N6-octanoyl-L-lysine:[Fe-S] cluster scaffold protein carrying a [4Fe-4S]2+ cluster sulfurtransferase (R12424), EC 2.8.1.8
   2 S-Adenosyl-L-methionine + 8 H+ + 2 Reduced [2Fe-2S] ferredoxin + [Fe-S] cluster scaffold protein carrying a [4Fe-4S]2+ cluster + [Glycine cleavage system H]-N6-octanoyl-L-lysine ⇌ 2 L-Methionine + 2 Hydrogen sulfide + Dihydrolipoylprotein + 2 5'-Deoxyadenosine + 4 Fe2+ + 2 Oxidized [2Fe-2S] ferredoxin + [Fe-S] cluster scaffold protein  (system)
   Genes: IB49_06975
   Note: Included by getKEGGModelForOrganism (without HMMs)

22. [glycine cleavage system H]-N6-[(R)-dihydrolipoyl]-L-lysine:[Lipoyl-carrier protein E2]-L-lysine dihydrolipoyltransferase (R12432)
   Dihydrolipoylprotein + Lipoyl-carrier protein E2 ⇌ Enzyme N6-(dihydrolipoyl)lysine + Glycine cleavage system H  (system)
   Genes: IB49_09640
   Note: Included by getKEGGModelForOrganism (without HMMs)

23. Glutaryl-CoA:dihydrolipoamide S-succinyltransferase (R02571), EC 2.3.1.61
   Glutaryl-CoA + Enzyme N6-(dihydrolipoyl)lysine ⇌ CoA + [Dihydrolipoyllysine-residue succinyltransferase] S-glutaryldihydrolipoyllysine  (system)
   Genes: IB49_15395
   Note: Included by getKEGGModelForOrganism (without HMMs)

24. [glycine cleavage system H]-N6-octanoyl-L-lysine:[lipoyl-carrier protein E2]-L-lysine octanoyltransferase (R12425), EC 2.3.1.204
   Lipoyl-carrier protein E2 + [Glycine cleavage system H]-N6-octanoyl-L-lysine ⇌ Glycine cleavage system H + [Lipoyl-carrier protein E2]-N6-octanoyl-L-lysine  (system)
   Genes: IB49_09640
   Note: Included by getKEGGModelForOrganism (without HMMs)

25. sucrose alpha-glucohydrolase (R00802), EC 3.2.1.20, 3.2.1.26, 3.2.1.48
   H2O + Sucrose ⇌ alpha-D-Glucose + beta-D-Fructose  (system)
   Genes: IB49_13340 or IB49_09760
   Note: Included by getKEGGModelForOrganism (without HMMs)

26. R06088, EC 3.2.1.20, 3.2.1.26, 3.2.1.48
   H2O + Sucrose (G00370) ⇌ alpha-D-Glucose + beta-D-Fructose  (system)
   Genes: IB49_13340 or IB49_09760
   Note: Included by getKEGGModelForOrganism (without HMMs)

27. Propanoate:CoA ligase (AMP-forming) (R00925), EC 6.2.1.1, 6.2.1.17
   ATP + CoA + Propanoate ⇌ Diphosphate + AMP + Propanoyl-CoA  (system)
   Genes: IB49_05825
   Note: Included by getKEGGModelForOrganism (without HMMs)

28. Propanoyl-CoA:acetyl-CoA C-acyltransferase (R04546)
   Propanoyl-CoA + Chenodeoxycholoyl-CoA ⇌ CoA + 3alpha,7alpha-Dihydroxy-5beta-cholestanoyl-CoA  (system)
   Genes: IB49_05740 or IB49_07135
   Note: Included by getKEGGModelForOrganism (without HMMs). Incomplete reaction

29. L-histidinol:NAD+ oxidoreductase (R01158), EC 1.1.1.23
   H2O + 2 NAD+ + L-Histidinol → 2 NADH + 2 H+ + L-Histidine  (system)
   Genes: IB49_07525
   Note: Included by getKEGGModelForOrganism (without HMMs)

30. citrate hydroxymutase (R01324), EC 4.2.1.3
   Citrate ⇌ Isocitrate  (system)
   Genes: IB49_16985
   Note: Included by getKEGGModelForOrganism (without HMMs)

31. 3-Phospho-D-glyceroyl phosphate phosphohydrolase (R01515), EC 3.6.1.7
   H2O + 3-Phospho-D-glyceroyl phosphate ⇌ Orthophosphate + 3-Phospho-D-glycerate  (system)
   Genes: IB49_12580
   Note: Included by getKEGGModelForOrganism (without HMMs)

32. Dihydrolipoamide:NAD+ oxidoreductase (R01698), EC 1.8.1.4
   NAD+ + Dihydrolipoamide ⇌ NADH + H+ + Lipoamide  (system)
   Genes: IB49_03685 or IB49_15580
   Note: Included by getKEGGModelForOrganism (without HMMs)

33. (R,R)-tartrate carboxy-lyase (D-glycerate-forming) (R01751), EC 4.1.1.73
   (R,R)-Tartaric acid ⇌ CO2 + D-Glycerate  (system)
   Genes: IB49_09780
   Note: Included by getKEGGModelForOrganism (without HMMs)

34. NADPH:oxidized-thioredoxin oxidoreductase (R02016), EC 1.8.1.9
   NADP+ + Thioredoxin ⇌ NADPH + H+ + Thioredoxin disulfide  (system)
   Genes: IB49_07485
   Note: Included by getKEGGModelForOrganism (without HMMs)

35. O3-acetyl-L-serine:thiosulfate 2-amino-2-carboxyethyltransferase (reducing, L-cysteine-forming); (R04859), EC 2.5.1.47, 2.5.1.49
   H+ + Thiosulfate + Thioredoxin + O-Acetyl-L-serine ⇌ Acetate + Sulfite + L-Cysteine + Thioredoxin disulfide  (system)
   Genes: IB49_10545 or IB49_17970 or IB49_11840
   Note: Included by getKEGGModelForOrganism (without HMMs)

36. O3-Acetyl-L-serine acetate-lyase (adding hydrogen sulfide) (R03601), EC 2.5.1.47
   O-Acetyl-L-serine + Hydrogen selenide ⇌ Acetate + L-Selenocysteine  (system)
   Genes: IB49_10545 or IB49_17970
   Note: Included by getKEGGModelForOrganism (without HMMs)

37. O-Acetylhomoserine succinate-lyase (adding cysteine) (R04945), EC 2.5.1.48
   O-Acetyl-L-homoserine + L-Selenocysteine ⇌ Acetate + L-Selenocystathionine  (system)
   Genes: IB49_14655
   Note: Included by getKEGGModelForOrganism (without HMMs)

38. R11947, EC 1.13.11.18
   H2O + S-Sulfinatoglutathione ⇌ Glutathione + Sulfite  (system)
   Note: Included by getKEGGModelForOrganism (without HMMs). Spontaneous reaction

39. R11736, EC 1.14.14.45
   Glutathione + Indole-3-acetaldoxime N-oxide ⇌ H2O + S-[(E)-N-Hydroxy(indol-3-yl)acetimidoyl]-L-glutathione  (system)
   Note: Included by getKEGGModelForOrganism (without HMMs). Spontaneous reaction

40. R11739, EC 1.14.14.45
   Glutathione + 1-aci-Nitro-2-phenylethane ⇌ H2O + S-[(Z)-N-Hydroxy(phenyl)acetimidoyl]-L-glutathione  (system)
   Note: Included by getKEGGModelForOrganism (without HMMs). Spontaneous reaction

41. O-Succinyl-L-homoserine succinate-lyase (adding cysteine) (R02508), EC 2.5.1.48
   Succinate + Cystathionine ⇌ L-Cysteine + O-Succinyl-L-homoserine  (system)
   Genes: IB49_14655
   Note: Included by getKEGGModelForOrganism (without HMMs)

42. L-cysteine:sulfur-acceptor sulfurtransferase (R11528), EC 2.8.1.7
   L-Cysteine + [Protein]-L-cysteine ⇌ L-Alanine + [Protein]-S-sulfanyl-L-cysteine  (system)
   Genes: IB49_04685 or IB49_04870 or IB49_05840 or IB49_07070
   Note: Included by getKEGGModelForOrganism (without HMMs)

43. N-Acetylmuramoyl-Ala amidohydrolase (R04112), EC 3.5.1.28
   H2O + N-Acetylmuramoyl-Ala ⇌ L-Alanine + N-Acetylmuramate  (system)
   Genes: IB49_07930 or IB49_11010 or IB49_12310 or IB49_09665 or IB49_15195
   Note: Included by getKEGGModelForOrganism (without HMMs)

44. [enzyme]-S-sulfanylcysteine:sulfur-acceptor sulfurtransferase (R11529), EC 2.8.1.7
   [Protein]-L-cysteine + [Enzyme]-S-sulfanylcysteine ⇌ [Enzyme]-cysteine + [Protein]-S-sulfanyl-L-cysteine  (system)
   Genes: IB49_04685 or IB49_04870 or IB49_05840
   Note: Included by getKEGGModelForOrganism (without HMMs)

45. [enzyme]-S-sulfanylcysteine:tRNA-uridine sulfurtransferase (ATP-hydrolysing) (R08700), EC 2.8.1.13
   ATP + tRNA uridine + [Enzyme]-S-sulfanylcysteine ⇌ Diphosphate + AMP + [Enzyme]-cysteine + tRNA containing 2-thiouridine  (system)
   Genes: IB49_04680
   Note: Included by getKEGGModelForOrganism (without HMMs). Incomplete reaction

46. tRNA uridine 5-carboxymethylaminomethyl modification (R08701)
   Reduced acceptor + Glycine + Folinic acid + tRNA containing 2-thiouridine ⇌ H2O + Acceptor + Tetrahydrofolate + tRNA containing 5-carboxymethylaminomethyl-2-thiouridine  (system)
   Genes: IB49_10100 or IB49_10105
   Note: Included by getKEGGModelForOrganism (without HMMs). Incomplete reaction

47. NADPH:acceptor oxidoreductase (R00282), EC 1.6.99.1
   NADPH + Acceptor + H+ ⇌ NADP+ + Reduced acceptor  (system)
   Genes: IB49_03465
   Note: Included by getKEGGModelForOrganism (without HMMs)

48. 6-iminocyclohexa-2,4-dienone oxidoreductase (dimerizing) (R08763), EC 1.10.3.4
   Acceptor + 2 6-Iminocyclohexa-2,4-dienone ⇌ Reduced acceptor + 2-Aminophenoxazin-3-one  (system)
   Note: Included by getKEGGModelForOrganism (without HMMs). Spontaneous, incomplete reaction

49. R11865, EC 4.4.1.36
   Reduced acceptor + 2-(Hydroxysulfanyl)hercynine ⇌ H2O + Acceptor + Ergothioneine  (system)
   Note: Included by getKEGGModelForOrganism (without HMMs). Spontaneous reaction

50. dTDPglucose 4-epimerase (R02984), EC 5.1.3.2
   dTDP-glucose ⇌ dTDP-galactose  (system)
   Genes: IB49_09080
   Note: Included by getKEGGModelForOrganism (without HMMs)

51. 2,3-Dihydroxy-3-methylbutanoate:NADP+ oxidoreductase (isomerizing) (R03051), EC 1.1.1.86
   NADPH + H+ + 2-Acetolactate ⇌ NADP+ + 2,3-Dihydroxy-3-methylbutanoate  (system)
   Genes: IB49_05175
   Note: Included by getKEGGModelForOrganism (without HMMs)

52. 2,3-Dihydroxy-3-methylbutanoate hydro-lyase (R01209), EC 4.2.1.9
   2,3-Dihydroxy-3-methylbutanoate ⇌ H2O + 3-Methyl-2-oxobutanoic acid  (system)
   Genes: IB49_02040
   Note: Included by getKEGGModelForOrganism (without HMMs)

53. 3-methyl-2-oxobutanoate:[dihydrolipoyllysine-residue (2-methylpropanoyl)transferase] lipoyllysine 2-oxidoreductase (decarboxylating, acceptor-2-methylpropanoylating) (R01701), EC 1.2.4.4
   3-Methyl-2-oxobutanoic acid + Enzyme N6-(lipoyl)lysine ⇌ CO2 + [Dihydrolipoyllysine-residue (2-methylpropanoyl)transferase] S-(2-methylpropanoyl)dihydrolipoyllysine  (system)
   Genes: IB49_03680 or IB49_03675
   Note: Included by getKEGGModelForOrganism (without HMMs)

54. tRNA-guanosine34:queuine tRNA-D-ribosyltransferase (R03789), EC 2.4.2.29
   Queuine + tRNA guanine ⇌ Guanine + tRNA queuine  (system)
   Genes: IB49_04800
   Note: Included by getKEGGModelForOrganism (without HMMs)

55. tRNA-guanosine34:7-aminomethyl-7-carbaguanine tRNA-D-ribosyltransferase (R10209), EC 2.4.2.29
   tRNA guanine + 7-Aminomethyl-7-carbaguanine ⇌ Guanine + tRNA 7-aminomethyl-7-carbaguanine  (system)
   Genes: IB49_04800
   Note: Included by getKEGGModelForOrganism (without HMMs)

56. Monocarboxylic acid amide amidohydrolase (R03909), EC 3.5.1.4
   H2O + Monocarboxylic acid amide ⇌ Ammonia + Carboxylate  (system)
   Genes: IB49_03125
   Note: Included by getKEGGModelForOrganism (without HMMs)

57. (S)-3-Methyl-2-oxopentanoate:[dihydrolipoyllysine-residue (2-methylpropanoyl)transferase] lipoyllysine 2-oxidoreductase (decarboxylating, acceptor-2-methylpropanoylating) (R04225), EC 1.2.4.4
   (S)-3-Methyl-2-oxopentanoic acid + Enzyme N6-(lipoyl)lysine ⇌ CO2 + [Dihydrolipoyllysine-residue (2-methylpropanoyl)transferase] S-(2-methylbutanoyl)dihydrolipoyllysine  (system)
   Genes: IB49_03680 or IB49_03675
   Note: Included by getKEGGModelForOrganism (without HMMs)

58. ATP:L-selenomethione S-adenosyltransferase (R04771), EC 2.5.1.6
   H2O + ATP + L-Selenomethionine ⇌ Orthophosphate + Diphosphate + Se-Adenosylselenomethionine  (system)
   Genes: IB49_06120
   Note: Included by getKEGGModelForOrganism (without HMMs)

59. ATP:adenylylsulfate 3'-phosphotransferase (R04928), EC 2.7.1.25
   ATP + Adenylylselenate ⇌ ADP + 3'-Phosphoadenylylselenate  (system)
   Genes: IB49_12595
   Note: Included by getKEGGModelForOrganism (without HMMs)

60. (S)-3-Hydroxybutanoyl-CoA:NADP+ oxidoreductase (R05576), EC 1.1.1.157
   NADP+ + 3-Hydroxybutanoyl-CoA ⇌ NADPH + H+ + Acetoacetyl-CoA  (system)
   Genes: IB49_09530 or IB49_12160
   Note: Included by getKEGGModelForOrganism (without HMMs)

61. alpha-D-Glucoside glucohydrolase (R06087), EC 3.2.1.20, 3.2.1.48
   H2O + Sucrose (G00370) ⇌ D-Glucose + D-Fructose  (system)
   Genes: IB49_13340
   Note: Included by getKEGGModelForOrganism (without HMMs)

62. alpha,alpha-Trehalose-6-phosphate phosphoglucohydrolase (R06113), EC 3.2.1.93, 3.2.1.122
   H2O + Trehalose 6-phosphate ⇌ D-Glucose + D-Glucose 6-phosphate  (system)
   Genes: IB49_00695
   Note: Included by getKEGGModelForOrganism (without HMMs)

63. D-glucose-6-phosphate:NADP+ 1-oxidoreductase (R00835), EC 1.1.1.49, 1.1.1.363
   NADP+ + D-Glucose 6-phosphate ⇌ NADPH + H+ + D-Glucono-1,5-lactone 6-phosphate  (system)
   Genes: IB49_02200 or IB49_03475
   Note: Included by getKEGGModelForOrganism (without HMMs)

64. R06173, EC 2.4.1.227
   (MurNAc)1(D-Ala-D-Ala-Lys-gamma-D-Glu-Ala)1(PP-Und)1 + UDP-N-acetyl-D-glucosamine ⇌ (GlcNAc)1(MurNAc)1(D-Ala-D-Ala-Lys-gamma-D-Glu-Ala)1(PP-Und)1 + UDP (G10619)  (system)
   Genes: IB49_11355
   Note: Included by getKEGGModelForOrganism (without HMMs)

65. R06174_c (R06174), EC 2.4.1.227
   (MurNAc)1(D-Ala-D-Ala-A2pm-gamma-D-Glu-Ala)1(PP-Und)1 + UDP-N-acetyl-D-glucosamine ⇌ (GlcNAc)1(MurNAc)1(D-Ala-D-Ala-A2pm-gamma-D-Glu-Ala)1(PP-Und)1 + UDP (G10619)  (system)
   Genes: IB49_11355
   Note: Included by getKEGGModelForOrganism (without HMMs)

66. D-ribose pyranase (R08247), EC 5.4.99.62
   beta-D-Ribopyranose ⇌ beta-D-Ribofuranose  (system)
   Genes: IB49_08680
   Note: Included by getKEGGModelForOrganism (without HMMs)

67. 2-Oxoglutarate dehydrogenase complex (R08549), EC 1.2.4.2, 1.8.1.4, 2.3.1.61
   NAD+ + CoA + 2-Oxoglutarate ⇌ NADH + CO2 + H+ + Succinyl-CoA  (system)
   Genes: IB49_15390 or IB49_03685 or IB49_15580 or IB49_15395
   Note: Included by getKEGGModelForOrganism (without HMMs)

68. acyl-ACP:1-acyl-sn-glycerol-3-phosphate 2-O-acyltransferase (R09381), EC 2.3.1.51
   Acyl-[acyl-carrier protein] + 1-Acyl-sn-glycerol 3-phosphate ⇌ Acyl-carrier protein + Phosphatidate  (system)
   Genes: IB49_02905
   Note: Included by getKEGGModelForOrganism (without HMMs)

69. D-amino acid:quinone oxidoreductase (deaminating) (R09493), EC 1.4.5.1
   H2O + D-Amino acid + Quinone ⇌ Ammonia + 2-Oxo acid + Hydroquinone (C15603)  (system)
   Genes: IB49_17395
   Note: Included by getKEGGModelForOrganism (without HMMs)

70. L-lysine:[tRNA(Ile2)]-cytidine34 ligase (AMP-forming) (R09597), EC 6.3.4.19
   ATP + L-Lysine + [tRNA(Ile2)]-cytidine34 ⇌ H2O + Diphosphate + AMP + [tRNA(Ile2)]-lysidine34  (system)
   Genes: IB49_10520
   Note: Included by getKEGGModelForOrganism (without HMMs)

71. all-trans-heptaprenyl-diphosphate diphosphate-lyase (cyclizing, tetraprenyl-beta-curcumene-forming) (R10009), EC 4.2.3.130
   all-trans-Heptaprenyl diphosphate ⇌ Diphosphate + Tetraprenyl-beta-curcumene  (system)
   Genes: IB49_06110
   Note: Included by getKEGGModelForOrganism (without HMMs)

72. carbamate hydro-lyase; (R10079), EC 4.2.1.104
   H+ + HCO3- + Cyanate ⇌ 2 CO2 + Ammonia  (system)
   Genes: IB49_18665
   Note: Included by getKEGGModelForOrganism (without HMMs)

73. (2R,3S)-3-isopropylmalate hydro-lyase (2-isopropylmaleate-forming) (R10170), EC 4.2.1.33
   alpha-Isopropylmalate → (2R,3S)-3-Isopropylmalate  (system)
   Genes: IB49_05160 or IB49_05155
   Note: Included by getKEGGModelForOrganism (without HMMs)

74. (2R,3S)-3-isopropylmalate:NAD+ oxidoreductase (R10052), EC 1.1.1.85
   NAD+ + (2R,3S)-3-Isopropylmalate → NADH + CO2 + H+ + 4-Methyl-2-oxopentanoate  (system)
   Genes: IB49_05165
   Note: Included by getKEGGModelForOrganism (without HMMs)

75. 4-methyl-2-oxopentanoate:[dihydrolipoyllysine-residue (2-methylpropanoyl)transferase] lipoyllysine 2-oxidoreductase (decarboxylating, acceptor-2-methylpropanoylating) (R01702), EC 1.2.4.4
   4-Methyl-2-oxopentanoate + Enzyme N6-(lipoyl)lysine ⇌ CO2 + [Dihydrolipoyllysine-residue (2-methylpropanoyl)transferase] S-(3-methylbutanoyl)dihydrolipoyllysine  (system)
   Genes: IB49_03680 or IB49_03675
   Note: Included by getKEGGModelForOrganism (without HMMs)

76. tRNA(adenine34) aminohydrolase (R10223), EC 3.5.4.33
   H2O + tRNA adenine ⇌ Ammonia + tRNA hypoxanthine  (system)
   Genes: IB49_10245
   Note: Included by getKEGGModelForOrganism (without HMMs)

77. ATP:L-threonyl,bicarbonate adenylyltransferase (R10463), EC 2.7.7.87
   ATP + H+ + L-Threonine + HCO3- ⇌ H2O + Diphosphate + L-Threonylcarbamoyladenylate  (system)
   Genes: IB49_09425
   Note: Included by getKEGGModelForOrganism (without HMMs)

78. L-threonylcarbamoyladenylate:adenine in tRNA N6-L-threonylcarbamoyltransferase (R10648), EC 2.3.1.234
   tRNA adenine + L-Threonylcarbamoyladenylate ⇌ AMP + N6-L-Threonylcarbamoyladenine in tRNA  (system)
   Genes: IB49_11555
   Note: Included by getKEGGModelForOrganism (without HMMs)

79. L-alanyl-D-glutamate epimerase (R10938), EC 5.1.1.20
   L-Alanyl-D-glutamate ⇌ L-Alanyl-L-glutamate  (system)
   Genes: IB49_09890
   Note: Included by getKEGGModelForOrganism (without HMMs)

80. ATP:HCO3- phosphotransferase (R10948), EC 6.3.5.5
   ATP + HCO3- ⇌ ADP + Carboxyphosphate  (system)
   Genes: IB49_16005 or IB49_14300 or IB49_16000
   Note: Included by getKEGGModelForOrganism (without HMMs)

81. R10949, EC 6.3.5.5
   Ammonia + Carboxyphosphate ⇌ Orthophosphate + Carbamate  (system)
   Genes: IB49_16005 or IB49_14300 or IB49_16000
   Note: Included by getKEGGModelForOrganism (without HMMs)

82. R12185, EC 2.7.2.2
   Ammonia + HCO3- ⇌ H2O + Carbamate  (system)
   Note: Included by getKEGGModelForOrganism (without HMMs). Spontaneous reaction

83. ATP:[protein]-L-arginine N(omega)-phosphotransferase (R11090), EC 2.7.14.1
   ATP + Protein-L-arginine ⇌ ADP + Protein N(omega)-phospho-L-arginine  (system)
   Genes: IB49_10670
   Note: Included by getKEGGModelForOrganism (without HMMs)

84. adenosylcobinamide-GDP:alpha-ribazole adenosylcobinamide-phosphotransferase (R11174), EC 2.7.8.26
   N1-(5-Phospho-alpha-D-ribosyl)-5,6-dimethylbenzimidazole + Adenosine-GDP-cobinamide ⇌ GMP + Adenosylcobalamin 5'-phosphate  (system)
   Genes: IB49_03070
   Note: Included by getKEGGModelForOrganism (without HMMs)

85. adenosylcobalamin-5'-phosphate phosphohydrolase (R11173), EC 3.1.3.73
   H2O + Adenosylcobalamin 5'-phosphate ⇌ Orthophosphate + Cobamide coenzyme  (system)
   Genes: IB49_03065
   Note: Included by getKEGGModelForOrganism (without HMMs)

86. beta-D-mannopyranosyl-(1->2)-D-mannopyranose:phosphate alpha-D-mannosyltransferase (R11398), EC 2.4.1.339
   Orthophosphate + beta-1,2-Mannobiose ⇌ D-Mannose + D-Mannose 1-phosphate  (system)
   Genes: IB49_08905
   Note: Included by getKEGGModelForOrganism (without HMMs)

87. (1->2)-beta-D-mannan:phosphate beta-D-mannosyltransferase (conformation-inverting) (R11397), EC 2.4.1.340
   Orthophosphate + C21335(n) ⇌ D-Mannose 1-phosphate + C21335(n-1)  (system)
   Genes: IB49_08905
   Note: Included by getKEGGModelForOrganism (without HMMs). With undefined stoichiometry reaction

88. (ribonucleotide)n-2',3'-cyclic phosphate 3'-nucleotidohydrolase (R11786), EC 3.1.4.58
   H2O + RNA terminal-2',3'-cyclic-phosphate ⇌ RNA 2'-terminal-phosphate  (system)
   Genes: IB49_06005
   Note: Included by getKEGGModelForOrganism (without HMMs)

89. rxn04132 (R06063)
   H2O + H+ + 5-Hydroxyisourate ⇌ CO2 + (R)(-)-Allantoin  (system)
   Note: Included by getKEGGModelForOrganism (without HMMs). Spontaneous reaction

90. rxn04133 (R06064)
   H2O + H+ + 5-Hydroxyisourate ⇌ CO2 + (S)-Allantoin  (system)
   Note: Included by getKEGGModelForOrganism (without HMMs). Spontaneous reaction

91. rxn04645 (R06830), EC 1.1.1.276, 1.1.1.387
   2-Aminomalonate semialdehyde ⇌ CO2 + Aminoacetaldehyde  (system)
   Note: Included by getKEGGModelForOrganism (without HMMs). Spontaneous reaction

92. liquiritigenin,[reduced NADPH---hemoprotein reductase]:oxygen oxidoreductase (licodione-forming) (R07198), EC 1.14.14.162
   Oxygen + [Reduced NADPH---hemoprotein reductase] + Liquiritigenin ⇌ H2O + Licodione + [Oxidized NADPH---hemoprotein reductase]  (system)
   Note: Included by getKEGGModelForOrganism (without HMMs). Spontaneous reaction

93. rxn05118 (R07408), EC 2.6.1.82
   4-Aminobutyraldehyde ⇌ H2O + 1-Pyrroline  (system)
   Note: Included by getKEGGModelForOrganism (without HMMs). Spontaneous reaction

94. rxn11883 (R08372)
   1-Hydroxyalkyl-sn-glycerol ⇌ Aldehyde + Glycerol  (system)
   Note: Included by getKEGGModelForOrganism (without HMMs). Spontaneous reaction

95. 2-Aminobut-2-enoate aminohydrolase (spontaneous) (R08637)
   H2O + 2-Aminobut-2-enoate ⇌ Ammonia + 2-Oxobutanoate  (system)
   Note: Included by getKEGGModelForOrganism (without HMMs). Spontaneous reaction

96. 2-iminobutanoate aminohydrolase (R11098), EC 3.5.99.10, 4.3.1.19
   H2O + 2-Iminobutanoate ⇌ Ammonia + 2-Oxobutanoate  (system)
   Genes: IB49_10405
   Note: Included by getKEGGModelForOrganism (without HMMs). Spontaneous reaction

97. R08976, EC 3.1.1.82
   C-13(2)-Carboxypyropheophorbide a ⇌ CO2 + Pyropheophorbide a  (system)
   Note: Included by getKEGGModelForOrganism (without HMMs). Spontaneous reaction

98. R544-RXN (R10022)
   5-Oxo-1,2-campholide ⇌ [(1R)-2,2,3-Trimethyl-5-oxocyclopent-3-enyl]acetate  (system)
   Note: Included by getKEGGModelForOrganism (without HMMs). Spontaneous reaction

99. R10078, EC 1.14.14.145
   Abieta-7,13-dien-18,18-diol ⇌ H2O + Abietal  (system)
   Note: Included by getKEGGModelForOrganism (without HMMs). Spontaneous reaction

100. R10082, EC 1.14.20.7
   L-Hydroxyarginine ⇌ H2O + (S)-1-Pyrroline-5-carboxylate + Guanidine  (system)
   Note: Included by getKEGGModelForOrganism (without HMMs). Spontaneous reaction

101. R10097
   2,4-Dichloro-2,5-dihydro-5-oxofuran-2-acetate ⇌ Hydrochloric acid + cis-2-Chloro-4-carboxymethylenebut-2-en-1,4-olide  (system)
   Note: Included by getKEGGModelForOrganism (without HMMs). Spontaneous reaction

102. RXN-13329 (R10245), EC 1.4.3.19
   H2O + Iminoglycine ⇌ Ammonia + Glyoxylate  (system)
   Note: Included by getKEGGModelForOrganism (without HMMs). Spontaneous reaction

103. RXN-6581 (R10302)
   Formaldehyde + Mycothiol ⇌ S-(Hydroxymethyl)mycothiol  (system)
   Note: Included by getKEGGModelForOrganism (without HMMs). Spontaneous reaction

104. R10854, EC 1.1.3.47
   H2O + Furan-2,5-dicarbaldehyde ⇌ 5-(Dihydroxymethyl)furan-2-carbaldehyde  (system)
   Note: Included by getKEGGModelForOrganism (without HMMs). Spontaneous reaction

105. R10856, EC 1.1.3.47
   H2O + 5-Formyl-2-furoate ⇌ 5-(Dihydroxymethyl)furan-2-carboxylate  (system)
   Note: Included by getKEGGModelForOrganism (without HMMs). Spontaneous reaction

106. R11017, EC 1.4.99.6
   H2O + Iminoarginine ⇌ Ammonia + 5-Guanidino-2-oxopentanoate  (system)
   Note: Included by getKEGGModelForOrganism (without HMMs). Spontaneous reaction

107. R11034, EC 4.2.1.159
   dTDP-2,6-dideoxy-D-glycero-hex-2-enos-4-ulose ⇌ dTDP-3,4-dioxo-2,6-dideoxy-D-glucose  (system)
   Note: Included by getKEGGModelForOrganism (without HMMs). Spontaneous reaction

108. R11100, EC 4.3.1.17
   Dehydroalanine ⇌ 2-Iminopropanoate  (system)
   Note: Included by getKEGGModelForOrganism (without HMMs). Spontaneous reaction

109. R11101, EC 4.3.1.19
   2-Aminobut-2-enoate ⇌ 2-Iminobutanoate  (system)
   Note: Included by getKEGGModelForOrganism (without HMMs). Spontaneous reaction

110. R11148, EC 1.1.1.394
   H2O + Aurachin B ⇌ 3,4-Dihydroxy-2-methy-4-[(2E,6E)-farnesyl]-3,4-dihydroquinoline 1-oxide  (system)
   Note: Included by getKEGGModelForOrganism (without HMMs). Spontaneous reaction

111. R11228, EC 1.14.15.17
   H2O + Epoxypheophorbide a ⇌ Red chlorophyll catabolite  (system)
   Note: Included by getKEGGModelForOrganism (without HMMs). Spontaneous reaction

112. R11523, EC 3.13.1.6
   [Sulfur-carrier protein]-Gly-NH-CH2-C(O)-S-L-cysteine ⇌ [Sulfur-carrier protein]-Gly-Gly-L-Cys  (system)
   Note: Included by getKEGGModelForOrganism (without HMMs). Spontaneous reaction

113. R11709, EC 1.17.98.2
   7-(Dihydroxymethyl)bacteriochlorophyllide c ⇌ H2O + Bacteriochlorophyllide e  (system)
   Note: Included by getKEGGModelForOrganism (without HMMs). Spontaneous reaction

114. R12132, EC 1.14.14.150
   6alpha-Hydroxygermacra-1(10),4,11(13)-trien-12-oate ⇌ H2O + Costunolide  (system)
   Note: Included by getKEGGModelForOrganism (without HMMs). Spontaneous reaction

115. R12268, EC 1.14.14.169
   6alpha,8beta-Dihydroxygermacra-1(10),4,11(13)-trien-12-oate ⇌ H2O + Eupatolide  (system)
   Note: Included by getKEGGModelForOrganism (without HMMs). Spontaneous reaction

116. R12274, EC 1.14.14.170
   8alpha-Hydroxygermacra-1(10),4,11(13)-trien-12-oate ⇌ H2O + 8-epi-Inunolide  (system)
   Note: Included by getKEGGModelForOrganism (without HMMs). Spontaneous reaction

117. (deoxyribonucleotide)n:5'-phospho-(deoxyribonucleotide)m ligase (AMP-forming, NMN-forming) (R00382), EC 6.5.1.2, 6.5.1.6
   NAD+ + C00039(n) + C02128(m) ⇌ AMP + Nicotinamide D-ribonucleotide + C00039(n+m)  (system)
   Genes: IB49_11790
   Note: Included by getKEGGModelForOrganism (without HMMs). With undefined stoichiometry reaction

118. Ferrocytochrome-c:oxygen oxidoreductase (R00081), EC 1.7.2.1, 1.9.3.1
   Oxygen + 4 H+ + 4 Ferrocytochrome c ⇌ 2 H2O + 4 Ferricytochrome c  (system)
   Genes: IB49_15695 or IB49_18085 or IB49_15690 or IB49_18090 or IB49_15700
   Note: Included by getKEGGModelForOrganism (without HMMs)

119. nitrite:(acceptor) oxidoreductase (R01106), EC 1.7.99.-
   H2O + Nitrite + 2 Ferricytochrome c ⇌ 2 H+ + 2 Ferrocytochrome c + Nitrate  (system)
   Genes: IB49_01145 or IB49_01150 or IB49_01330 or IB49_01160
   Note: Included by getKEGGModelForOrganism (without HMMs)

120. R10914, EC 1.7.3.6
   Oxygen + H+ + 2 Ferrocytochrome c + Nitroxyl ⇌ H2O + Nitrite + 2 Ferricytochrome c  (system)
   Note: Included by getKEGGModelForOrganism (without HMMs). Spontaneous reaction